Ascorbate and aldarate metabolism - Paenibacillus mucilaginosus K02
KEGG pathway pmw00053
Organism: Paenibacillus mucilaginosus K02 (Prokaryotes > Bacteria > Bacilli > Paenibacillus)
Genes are placed on KEGG's reference pathway by orthology. The organism may not use every step.
Class: Metabolism > Carbohydrate metabolism

Reactions:
- UDP-glucose => UDP-glucuronate. UDP-glucose + H2O + 2 NAD+ <=> UDP-glucuronate + 2 NADH + 2 H+ (R00286, EC 1.1.1.22). Catalysed by UDPglucose 6-dehydrogenase: B2K_04305, B2K_32090.
- beta-D-Glucuronoside => D-Glucuronate. H2O + beta-D-Glucuronoside <=> D-Glucuronate + Alcohol (R01478, EC 3.2.1.31). Catalysed by beta-glucuronidase: B2K_10130, B2K_10575, B2K_19045, B2K_18160.
- L-Xylulose 5-phosphate => L-Ribulose 5-phosphate. L-Ribulose 5-phosphate <=> L-Xylulose 5-phosphate (R03244, EC 5.1.3.22). Catalysed by L-ribulose-5-phosphate 3-epimerase: B2K_32995, B2K_33000.
- L-Ribulose 5-phosphate <=> D-Xylulose 5-phosphate (R05850, EC 5.1.3.4). Catalysed by L-ribulose-5-phosphate 4-epimerase: sgbE (B2K_09165).
- D-Glucuronolactone <=> D-Glucarate. D-Glucuronolactone + NAD+ + 2 H2O <=> D-Glucarate + NADH + H+ (R02957, EC 1.2.1.3). Catalysed by aldehyde dehydrogenase (NAD+): B2K_06680, B2K_14470.
- 2,5-Dioxopentanoate <=> 2-Oxoglutarate. 2,5-Dioxopentanoate + NADP+ + H2O <=> 2-Oxoglutarate + NADPH + H+ (R00264, EC 1.2.1.3). Catalysed by aldehyde dehydrogenase (NAD+): B2K_06680, B2K_14470.
- D-Galacturonate => D-Galactaro-1,5-lactone. D-Galacturonate + NAD+ <=> D-Galactaro-1,5-lactone + NADH + H+ (R10841, EC 1.1.1.203). Catalysed by uronate dehydrogenase: B2K_01220.
- 2-Dehydro-3-deoxy-D-xylonate <=> 2,5-Dioxopentanoate. 2-Dehydro-3-deoxy-D-xylonate <=> 2,5-Dioxopentanoate + H2O (R09186, EC 4.2.1.141). Catalysed by 2-dehydro-3-deoxy-D-arabinonate dehydratase: B2K_12085.

Compounds on the reference map, across all species:
Pyruvate; 2-Oxoglutarate; UDP-glucose; Ascorbate; GDP-mannose; myo-Inositol; UDP-glucuronate; D-Glucuronate; D-Xylulose 5-phosphate; L-Arabinose; D-Galacturonate; 2,5-Dioxopentanoate; L-Arabinonate; 3-Dehydro-L-gulonate; 5-Dehydro-4-deoxy-D-glucarate; 2-Dehydro-3-deoxy-L-arabinonate; L-Gulonate; D-Glucarate; D-Galactarate; L-Gulono-1,4-lactone; Monodehydroascorbate; L-Ribulose 5-phosphate; L-Arabinono-1,4-lactone; L-Galactono-1,4-lactone; 2-Hydroxy-3-oxopropanoate; Threonate; L-Galactose; GDP-L-galactose; D-Glucuronolactone; 3-Dehydro-L-threonate; L-xylo-Hexulonolactone; L-Xylulose 5-phosphate; 2-Dehydro-3-deoxy-D-glucarate; (4R,5S)-4,5,6-Trihydroxy-2,3-dioxohexanoate; D-Glucuronate 1-phosphate; L-Xylonate; L-Lyxonate; Dehydroascorbate; 3-Dehydro-L-gulonate 6-phosphate; L-Gulose; L-Gulose 1-phosphate; GDP-L-gulose; beta-L-Galactose 1-phosphate; L-Galactonate; L-Ascorbate 6-phosphate; D-Galactaro-1,5-lactone; D-Galactaro-1,4-lactone
